One subsystem of The Consensus Genome-Scale Metabolic Model of Yeast (hongzhonglu/digital_cell_course), a genome-scale metabolic model of Saccharomyces cerevisiae S288C: 10 reactions and 11 genes.

1. aldehyde dehydrogenase (indole-3-acetaldehyde, NADP), EC 1.2.1.5
   H2O + indol-3-ylacetaldehyde + NADP(+) => 2 H+ + indole-3-acetate + NADPH  (mitochondrion)
   Genes: ALD5 or ALD4
   Evidence: PMID 9675847

2. indole-3-pyruvate decarboxylase, EC 4.1.1.-, 4.1.1.1, 4.1.1.43, 4.1.1.74
   H+ + indole-3-pyruvate => CO2 + indol-3-ylacetaldehyde  (cytoplasm)
   Genes: PDC6 or PDC1 or PDC5
   Evidence: PMID 12902239

3. aldehyde dehydrogenase (indole-3-acetaldehyde, NADP), EC 1.2.1.4
   H2O + indol-3-ylacetaldehyde + NADP(+) => 2 H+ + indole-3-acetate + NADPH  (cytoplasm)
   Genes: ALD6

4. L-tryptophan:oxygen 2,3-oxidoreductase (decyclizing), EC 1.13.11.52
   L-tryptophan + oxygen => N-formyl-L-kynurenine  (cytoplasm)
   Genes: BNA2
   Evidence: PMID 12062417

5. N-formyl-L-kynurenine amidohydrolase, EC 3.5.1.9
   H2O + N-formyl-L-kynurenine => formate + H+ + L-kynurenine  (cytoplasm)
   Genes: BNA7
   Evidence: PMID 18205391

6. kynurenine 3-monooxygenase, EC 1.14.13.9
   H+ + L-kynurenine + NADPH + oxygen => 3-hydroxy-L-kynurenine + H2O + NADP(+)  (cytoplasm)
   Genes: BNA4
   Evidence: PMID 12062417

7. 3-hydroxy-L-kynurenine hydrolase, EC 3.7.1.3
   3-hydroxy-L-kynurenine + H2O => 3-hydroxyanthranilate + H+ + L-alanine  (cytoplasm)
   Genes: BNA5
   Note: model.S(601,40) curated (PR #222)

8. 3-hydroxyanthranilate 3,4-dioxygenase, EC 1.13.11.6
   3-hydroxyanthranilate + oxygen => 2-amino-3-carboxymuconate-6-semialdehyde  (cytoplasm)
   Genes: BNA1
   Evidence: PMID 9539135
   Note: KEGG ID curated (PR #220) | model.S(601,42) curated (PR #222)

9. spontaneous 2-amino-3-carboxymuconate-6-semialdehyde to quinolinate
   2-amino-3-carboxymuconate-6-semialdehyde => H+ + H2O + quinolinate  (cytoplasm)
   Evidence: PMID 18205391
   Note: model.S(601,849) curated (PR #222)

10. spontaneous kynurenic acid to quinaldic acid
   2 H+ + NADPH + kynurenic acid => H2O + NADP(+) + quinaldic acid  (cytoplasm)
   Evidence: PMID 18205391
   Note: MetaNetX ID curated (PR #220) | KEGG ID curated (PR #220) | model.S(951,848) curated (PR #222) | model.S(955,848) curated (PR #222) | model.S(610,848) curated (PR #222) | model.S(601,848) curated (PR #222)

Genes: BNA5, BNA1, ALD6, ALD5, ALD4, PDC6, PDC1, PDC5, BNA4, BNA2, BNA7

Subsystem: Tryptophan metabolism